AGORA2 Helicobacter pylori Hp H 24c: CoA synthesis
Organism: Helicobacter pylori Hp H 24c
11 reactions and 10 genes.
Reactions are grouped by the subsystem they have in other AGORA2 strains.

1. acyl-carrier protein synthase (ACPS1), EC 2.7.8.7
   apoprotein + CoA → acyl carrier protein + H+ + adenosine 3,5-bismonophosphate(4-)  (cytoplasm)
   Genes: AYS49_RS05835

2. 3-methyl-2-oxobutanoate hydroxymethyltransferase (MOHMT), EC 2.1.2.11
   3-methyl-2-oxobutanoate + H2O + 5,10-Methylenetetrahydrofolate → 2-Dehydropantoate + 5,6,7,8-Tetrahydrofolate  (cytoplasm)
   Genes: 992095.3.472.peg

3. 2 dehydropantoate 2 reductase (DPRr), EC 1.1.1.169
   2-Dehydropantoate + H+ + NADPH ⇌ NADP+ + (R)-Pantoate  (cytoplasm)
   Genes: WP_001207552.1 or AYS49_RS02000

4. pantothenate synthase (PANTS), EC 6.3.2.1
   beta-alanine + ATP + (R)-Pantoate → AMP + H+ + (R)-Pantothenate + Diphosphate  (cytoplasm)
   Genes: 992095.3.88.peg

5. Pantothenate Kinase (PNTK), EC 2.7.1.33
   ATP + (R)-Pantothenate → D-4-Phosphopantothenate + ADP + H+  (cytoplasm)
   Genes: 992095.3.1156_9.peg

6. Phosphopantothenate-Cysteine Ligase (PPNCL3), EC 6.3.2.-, 6.3.2.5
   D-4-Phosphopantothenate + ATP + L-cysteine → N-((R)-4-Phosphopantothenoyl)-L-cysteine + AMP + H+ + Diphosphate  (cytoplasm)
   Genes: AYS49_RS05665

7. Phosphopantothenoylcysteine Decarboxylase (PPCDC), EC 4.1.1.36
   N-((R)-4-Phosphopantothenoyl)-L-cysteine + H+ → CO2 + Pantetheine 4-phosphate  (cytoplasm)
   Genes: 992095.3.1174.peg

8. Phosphopantetheine Adenylyltransferase (Ec 2.7.7.3) (PTPAT)
   ATP + H+ + Pantetheine 4-phosphate → Dephospho-CoA + Diphosphate  (cytoplasm)
   Genes: 992095.3.1567_15.peg

9. Dephospho Coenzyme A Kinase (DPCOAK), EC 2.7.1.24
   ATP + Dephospho-CoA → ADP + CoA + H+  (cytoplasm)
   Genes: 992095.3.1183_12.peg

10. ATP:Pantothenate 4-Phosphotransferase (r0578), EC 2.7.1.33
   ATP + pantetheine ⇌ ADP + H+ + Pantetheine 4-phosphate  (cytoplasm)
   Genes: 992095.3.1156_9.peg

11. (R)-4-Phosphopantothenate:L-Cysteine Ligase Ec:6.3.2.5 (r0671)
   D-4-Phosphopantothenate + CTP + L-cysteine → N-((R)-4-Phosphopantothenoyl)-L-cysteine + CMP + H+ + Diphosphate  (cytoplasm)
   Genes: 992095.3.1174.peg